Path2Models BMID000000141773: Novobiocin biosynthesis
Organism: Leifsonia xyli subsp. xyli (strain CTCB07)
2 reactions and 3 genes.
The model assigns no subsystems; reactions are grouped by the KEGG pathway of their KEGG reaction, so a group may be only a fragment of its pathway. Arrows are two-way because the pipeline did not curate directions.

1. L-tyrosine:2-oxoglutarate aminotransferase (MNXR32524_i), EC 2.6.1.1, 2.6.1.5, 2.6.1.57, 2.6.1.9
   2-oxoglutarate + L-tyrosine zwitterion <-> 3-(4-hydroxyphenyl)pyruvate + L-glutamate  (intracellular)
   Genes: Lxx15860 or Lxx25080

2. Prephenate:NAD+ oxidoreductase(decarboxylating) (MNXR4402_i), EC 1.3.1.12, 1.3.1.43, 1.3.1.52
   prephenate + NAD(+) <-> NADH(2-) + CO(2) + 3-(4-hydroxyphenyl)pyruvate  (intracellular)
   Genes: Lxx05720

Genes: Lxx15860, Lxx25080, Lxx05720